Peptide metabolism in Staphylococcus aureus M0695
Subsystem of AGORA2 Staphylococcus aureus M0695, a genome-scale metabolic model of Staphylococcus aureus M0695, version 2.01. It holds 18 reactions and 3 genes.

1. Hydrolysis of L-alanyl-L-aspartate (ALAASP1c), EC 3.4.11.23
   L-alanyl-L-aspartate + H2O ⇌ L-alanine + L-aspartate  (cytosol)
   Genes: B461_RS17145 or B461_RS12340 or B461_RS15230

2. Hydrolysis of L-alanyl-L-glutamine (ALAGLN1c), EC 3.4.11.23
   L-alanyl-L-glutamine + H2O ⇌ L-alanine + L-glutamine  (cytosol)
   Genes: B461_RS17145 or B461_RS12340 or B461_RS15230

3. Hydrolysis of L-alanyl-L-glutamate (ALAGLU1c), EC 3.4.11.23
   L-alanyl-L-glutamate + H2O ⇌ L-alanine + L-glutamate  (cytosol)
   Genes: B461_RS17145 or B461_RS12340 or B461_RS15230

4. Hydrolysis of L-alanylglycine (ALAGLY1c), EC 3.4.11.23
   L-alanylglycine + H2O ⇌ L-alanine + Glycine  (cytosol)
   Genes: B461_RS17145 or B461_RS12340 or B461_RS15230

5. Hydrolysis of L-alanyl-L-histidine (ALAHIS1c), EC 3.4.11.23
   L-alanyl-L-histidine + H2O ⇌ L-alanine + L-histidine  (cytosol)
   Genes: B461_RS17145 or B461_RS12340 or B461_RS15230

6. Hydrolysis of L-alanyl-L-leucine (ALALEU1c), EC 3.4.11.23
   L-alanyl-L-leucine + H2O ⇌ L-alanine + L-leucine  (cytosol)
   Genes: B461_RS17145 or B461_RS12340 or B461_RS15230

7. Hydrolysis of L-alanyl-L-threonine (ALATHR1c), EC 3.4.11.23
   L-alanyl-L-threonine + H2O ⇌ L-alanine + L-threonine  (cytosol)
   Genes: B461_RS17145 or B461_RS12340 or B461_RS15230

8. Hydrolysis of L-methionyl-L-alanine (METALA1c), EC 3.4.11.23
   H2O + L-methionyl-L-alanine ⇌ L-alanine + L-methionine  (cytosol)
   Genes: B461_RS17145 or B461_RS12340 or B461_RS15230

9. Hydrolysis of Glycyl-L-methionine (GLYMET1c), EC 3.4.11.23
   Glycyl-L-methionine + H2O ⇌ Glycine + L-methionine  (cytosol)
   Genes: B461_RS17145 or B461_RS12340 or B461_RS15230

10. Hydrolysis of Glycyl-L-asparagine (GLYASN1c), EC 3.4.11.23
   Glycyl-L-asparagine + H2O ⇌ L-asparagine + Glycine  (cytosol)
   Genes: B461_RS17145 or B461_RS12340 or B461_RS15230

11. Hydrolysis of Glycyl-L-aspartate (GLYASP1c), EC 3.4.11.23
   Glycyl-L-aspartate + H2O ⇌ L-aspartate + Glycine  (cytosol)
   Genes: B461_RS17145 or B461_RS12340 or B461_RS15230

12. Hydrolysis of Glycyl-L-glutamine (GLYGLN1c), EC 3.4.11.23
   Glycyl-L-glutamine + H2O ⇌ L-glutamine + Glycine  (cytosol)
   Genes: B461_RS17145 or B461_RS12340 or B461_RS15230

13. Hydrolysis of Glycyl-L-glutamate (GLYGLU1c), EC 3.4.11.23
   Glycyl-L-glutamate + H2O ⇌ L-glutamate + Glycine  (cytosol)
   Genes: B461_RS17145 or B461_RS12340 or B461_RS15230

14. Hydrolysis of Glycylleucine (GLYLEUHYDROc), EC 3.4.11.2
   Glycylleucine + H2O ⇌ Glycine + L-leucine  (cytosol)
   Genes: B461_RS17145 or B461_RS12340 or B461_RS15230

15. Hydrolysis of Glycylphenylalanine (GLYPHEHYc), EC 3.4.11.2
   Glycylphenylalanine + H2O ⇌ Glycine + L-phenylalanine  (cytosol)
   Genes: B461_RS17145 or B461_RS12340 or B461_RS15230

16. Hydrolysis of Prolylglycine (GLYPROPRO1c), EC 3.4.13.18
   Glycylproline + H2O ⇌ Glycine + L-proline  (cytosol)
   Genes: B461_RS17145 or B461_RS12340 or B461_RS15230

17. Hydrolysis of Glycyl-L-tyrosine (GLYTYR1c), EC 3.4.11.23
   Glycyl-L-tyrosine + H2O ⇌ Glycine + L-tyrosine  (cytosol)
   Genes: B461_RS17145 or B461_RS12340 or B461_RS15230

18. Gly-Cys aminopeptidase (AMPTASEGC)
   Gly-Cys + H2O → L-cysteine + Glycine  (cytosol)
   Genes: B461_RS17145 or B461_RS12340 or B461_RS15230